# Monobactam biosynthesis - Klebsiella pneumoniae subsp. pneumoniae KPNIH24
KEGG pathway kph00261
Organism: Klebsiella pneumoniae subsp. pneumoniae KPNIH24 (Prokaryotes > Bacteria > Enterobacteria > Klebsiella)
Genes are placed on KEGG's reference pathway by orthology. The organism may not use every step.
Class: Metabolism > Biosynthesis of other secondary metabolites

Monobactams are beta-lactam antibiotics containing a monocyclic beta-lactam nucleus, which is structurally different from penicillin and cephalosporin core structures with another fused ring. This diagram shows biosynthesis of nocardicin A, a naturally occurring monobactam, via the pentapeptide formed by condensation of L-4-hydroxyphenylglycine (L-pHPG), L-arginine and L-serine. Other naturally occurring monobactams are also shown but the biosynthetic pathway is not yet fully characterized. Sulfazecin and other 3-aminomonobactamic acid derivatives are derived from serine or threonine, and tabtoxinine-beta-lactam is a phytotoxin. Aztreonam, a synthetic monobactam originally isolated as SQ 26,180 from Chromobacterium violaceum, is the first clinically used monobactam.

Reactions:
* L-Aspartate => 4-Phospho-L-aspartate. ATP + L-Aspartate <=> ADP + 4-Phospho-L-aspartate (R00480, EC 2.7.2.4). Catalysed by aspartate kinase: KPNIH24_01345; bifunctional aspartokinase / homoserine dehydrogenase 1: thrA (KPNIH24_03640); bifunctional aspartokinase / homoserine dehydrogenase 2: metL (KPNIH24_00445).
* Sulfate => Adenylyl sulfate. ATP + Sulfate <=> Diphosphate + Adenylyl sulfate (R00529, EC 2.7.7.4). Catalysed by sulfate adenylyltransferase subunit 1: cysN (KPNIH24_07850); sulfate adenylyltransferase subunit 2: KPNIH24_07845.
* Pyruvate + L-Aspartate 4-semialdehyde => (2S,4S)-4-Hydroxy-2,3,4,5-tetrahydrodipicolinate. L-Aspartate 4-semialdehyde + Pyruvate <=> (2S,4S)-4-Hydroxy-2,3,4,5-tetrahydrodipicolinate + H2O (R10147, EC 4.3.3.7). Catalysed by 4-hydroxy-tetrahydrodipicolinate synthase: KPNIH24_09255, KPNIH24_15500, KPNIH24_11450.
* (2S,4S)-4-Hydroxy-2,3,4,5-tetrahydrodipicolinate => 2,3,4,5-Tetrahydrodipicolinate. 2,3,4,5-Tetrahydrodipicolinate + NAD+ + H2O <=> (2S,4S)-4-Hydroxy-2,3,4,5-tetrahydrodipicolinate + NADH + H+ (R04198, EC 1.17.1.8). Catalysed by 4-hydroxy-tetrahydrodipicolinate reductase: KPNIH24_03825.
* (2S,4S)-4-Hydroxy-2,3,4,5-tetrahydrodipicolinate => 2,3,4,5-Tetrahydrodipicolinate. 2,3,4,5-Tetrahydrodipicolinate + NADP+ + H2O <=> (2S,4S)-4-Hydroxy-2,3,4,5-tetrahydrodipicolinate + NADPH + H+ (R04199, EC 1.17.1.8). Catalysed by 4-hydroxy-tetrahydrodipicolinate reductase: KPNIH24_03825.

Other genes on the map:
* KPNIH24_14710: aspartate-semialdehyde dehydrogenase [K00133; EC 1.2.1.11]
* KPNIH24_24690: aspartate-semialdehyde dehydrogenase [K00133; EC 1.2.1.11]
